One subsystem of AGORA2 Salmonella enterica subsp enterica serovar Kentucky str CDC 191, a genome-scale metabolic model of Salmonella enterica subsp enterica serovar Kentucky str CDC 191, version 2.01: 8 reactions and 2 genes.

- 5-Aminosalicylic Acid (Mesalamine) + Acetyl-CoA → N-Acetyl-5-Aminosalicylic Acid + CoA in the cytosol. 5-aminosalicylic acid acetylation, encoded by 454231.5.596_48.peg.
- Chloramphenicol [periplasm] + H+ [cytosol] + NADPH [cytosol] ⇌ H2O [cytosol] + NADP+ [cytosol] + Nitrosochloramphenicol [periplasm]. Chloramphenicol Microbiota nitroreduction, periplasmatic, no gene assigned.
- Clonazepam [periplasm] + 3 H+ [cytosol] + 3 NADPH [cytosol] ⇌ 7-Aminoclonazepam [periplasm] + 2 H2O [cytosol] + 3 NADP+ [cytosol]. Clonazepam Microbiota nitroreduction, periplasmatic, no gene assigned.
- 5-Fluorocytosine + H2O + H+ → 5-Fluorouracil + Ammonium in the cytosol. Cytosine Deaminase (5-Fluorocytosine), encoded by 454231.5.2343.peg.
- ATP [cytosol] + H2O [cytosol] + potassium [periplasm] → ADP [cytosol] + H+ [periplasm] + potassium [cytosol] + phosphate [cytosol]. H+/K+ Gastric/Non-Gastric P-ATPase And ABC ATPase, periplasmatic (EC 3.6.3.10, 3.6.3.12), no gene assigned.
- Acetyl-CoA + Isoniazid ⇌ N-Acetylisoniazid + CoA in the cytosol. 5-aminosalicylic acid acetylation, encoded by 454231.5.596_48.peg.
- 3 H+ [periplasm] + 3 NADPH [cytosol] + Nitrazepam, Benzalin, Neozepam [periplasm] ⇌ 7-Amino Nitrozepam [periplasm] + 2 H2O [periplasm] + 3 NADP+ [cytosol]. Nitrazepam Microbiota nitroreduction, periplasmatic, no gene assigned.
- 2 H+ [periplasm] + NADH [cytosol] + NADP+ [cytosol] → 2 H+ [cytosol] + NAD+ [cytosol] + NADPH [cytosol]. NAD(P) transhydrogenase, periplasmatic (EC 1.6.1.1), no gene assigned.

Subsystem: Drug metabolism